One subsystem of reduced_model_S19 (LewisLabUCSD/iCHO3K), a genome-scale metabolic model of an organism or community that the file does not name: 34 reactions and 53 genes.

1. 3-Hydroxy-L-kynurenine:2-oxoglutarate aminotransferase, EC 2.6.1.7
   2-oxoglutarate + 3-hydroxy-l-kynurenine => l-glutamate(1-) + 4-(2-amino-3-hydroxyphenyl)-2,4-dioxobutanoate  (mitochondrion)
   Genes: Got2 or LOC100771752 or Kyat3 or Kyat1

2. Spontaneous reaction
   4-(2-amino-3-hydroxyphenyl)-2,4-dioxobutanoate <=> h2o + xanthurenic acid  (mitochondrion)

3. Kynurenine-Oxoglutarate Transaminase
   2-oxoglutarate + 3-hydroxy-l-kynurenine <=> h2o + l-glutamate(1-) + xanthurenic acid  (mitochondrion)
   Genes: Aadat

4. Kynurenine-Oxoglutarate Transaminase
   2-oxoglutarate + l-kynurenine <=> h2o + l-glutamate(1-) + kynurenate  (mitochondrion)
   Genes: Kyat3 or Kyat1

5. 4-(2-Aminophenyl)-2,4-dioxobutanoate dehydratase (mitochondrial)
   4-(2-aminophenyl)-2,4-dioxobutanoate <=> h2o + kynurenate  (mitochondrion)

6. acetyl-CoA C-acetyltransferase, EC 2.3.1.9
   2 acetyl-coa <=> CoA + acetoacetyl-coa  (cytosol)
   Genes: LOC100760000 or LOC103163371

7. acetyl-CoA C-acetyltransferase, mitochondrial
   2 acetyl-coa <=> CoA + acetoacetyl-coa  (mitochondrion)
   Genes: (Hadha and Hadhb) or Acat1 or LOC103163371

8. 3-hydroxyacyl-CoA dehydrogenase (acetoacetyl-CoA) (mitochondria), EC 1.1.1.35
   H+ + NADH + acetoacetyl-coa <=> NAD+ + (s)-3-hydroxybutanoyl-coa  (mitochondrion)
   Genes: Hsd17b10 or Hadh or (Hadha and Hadhb)

9. 3-hydroxyacyl-CoA dehydratase (3-hydroxybutanoyl-CoA) (mitochondria), EC 4.2.1.150, 4.2.1.17, 4.2.1.55
   (s)-3-hydroxybutanoyl-coa <=> h2o + crotonoyl-coa  (mitochondrion)
   Genes: Auh or (Hadha and Hadhb) or Echs1

10. Glutaryl Coenzyme A: (Acceptor) 2, 3-Oxidoreductase (Decarboxylating)
   H+ + ubiquinone-10 + glutaryl coenzyme a <=> co2 + ubiquinol-10 + crotonoyl-coa  (mitochondrion)
   Genes: Gcdh

11. aldehyde dehydrogenase (indole-3-acetaldehyde, NAD), mitochondrial, EC 1.2.1.3
   h2o + NAD+ + indole 3 acetaldehyde c10h9no => 2 H+ + NADH + indole 3 acetate c10h8no2  (mitochondrion)
   Genes: Aldh1b1 or Aldh4a1 or Aldh2

12. glutaryl-CoA dehydrogenase (mitochondria), EC 1.3.8.6, 1.3.99.7
   H+ + FAD + glutaryl coenzyme a => co2 + FADH2 + crotonoyl-coa  (mitochondrion)
   Genes: Gcdh

13. 3-hydroxyacyl-CoA dehydrogenase (acetoacetyl-CoA) (peroxisome), EC 1.1.1.35
   H+ + NADH + acetoacetyl-coa <=> NAD+ + (s)-3-hydroxybutanoyl-coa  (peroxisome)
   Genes: Ehhadh or Hsd17b4

14. 3-hydroxyacyl-CoA dehydratase (3-hydroxybutanoyl-CoA) (perioxisome), EC 4.2.1.150, 4.2.1.17, 4.2.1.55
   (s)-3-hydroxybutanoyl-coa <=> h2o + crotonoyl-coa  (peroxisome)
   Genes: Ehhadh or Hsd17b4 or Ech1

15. L-Kynurenine:2-oxoglutarate aminotransferase, mitochondrial, EC 2.6.1.7
   2-oxoglutarate + l-kynurenine => l-glutamate(1-) + 4-(2-aminophenyl)-2,4-dioxobutanoate  (mitochondrion)
   Genes: Got2 or LOC100771752 or Kyat3 or Kyat1

16. L-Tryptophan decarboxy-lyase, EC 4.1.1.28
   H+ + l-tryptophan => co2 + tryptamine cytosol  (cytosol)
   Genes: Ddc

17. Tryptamine:oxygen oxidoreductase(deaminating)(flavin-containing), EC 1.4.3.21, 1.4.3.22, 1.4.3.4
   h2o + o2 + tryptamine cytosol => ammonium + hydrogen peroxide + indole 3 acetaldehyde c10h9no  (cytosol)
   Genes: Maob or LOC100763954 or LOC100760815 or Aoc2

18. aldehyde dehydrogenase (indole-3-acetaldehyde, NAD), EC 1.2.1.3
   h2o + NAD+ + indole 3 acetaldehyde c10h9no => 2 H+ + NADH + indole 3 acetate c10h8no2  (cytosol)
   Genes: LOC100756470 or LOC100757371 or Aldh7a1 or Aldh1a2 or LOC100757658 or Aldh3b2 or Aldh1a2 or LOC100755596 or LOC100761706 or LOC100768367 or LOC100768654 or Aldh1a2 or Aldh9a1 or Aldh1a3

19. RE1711
   NADP+ + 5-hydroxytryptophol <=> H+ + NADPH + 5-hydroxyindoleacetaldehyde  (cytosol)

20. 5-Hydroxyindoleacetaldehyde:oxygen oxidoreductase, EC 1.2.3.1
   h2o + o2 + 5-hydroxyindoleacetaldehyde => H+ + hydrogen peroxide + 5-hydroxyindoleacetate  (cytosol)
   Genes: LOC100759157 or LOC100760212 or LOC100765484 or LOC113830655 or LOC100760504

21. 5-Hydroxyindoleacetaldehyde:NAD+ oxidoreductase Tryptophan metabolism EC:1.2.1.3
   h2o + NAD+ + 5-hydroxyindoleacetaldehyde <=> 2 H+ + NADH + 5-hydroxyindoleacetate  (cytosol)
   Genes: Aldh7a1 or LOC100757658 or Aldh1b1

22. RE1711, EC 1.1.1.1
   NAD+ + 5-hydroxytryptophol <=> H+ + NADH + 5-hydroxyindoleacetaldehyde  (cytosol)
   Genes: LOC100767633 or LOC100773005 or LOC100756617

23. L-Tryptophan:oxygen 2,3-oxidoreductase (decyclizing), EC 1.13.11.11, 1.13.11.52
   o2 + l-tryptophan => l formylkynurenine c11h12n2o4  (cytosol)
   Genes: Tdo2 or Ido2 or Ido1

24. N-Formyl-L-kynurenine amidohydrolase, EC 3.5.1.9
   h2o + l formylkynurenine c11h12n2o4 => H+ + formate + l-kynurenine  (cytosol)
   Genes: Afmid

25. kynurenine 3-monooxygenase, EC 1.14.13.9
   H+ + o2 + NADPH + l-kynurenine => h2o + NADP+ + 3 hydroxy l kynurenine c10h12n2o4  (cytosol)
   Genes: Kmo

26. 3-Hydroxy-L-kynurenine:2-oxoglutarate aminotransferase, EC 2.6.1.7
   2-oxoglutarate + 3 hydroxy l kynurenine c10h12n2o4 => l-glutamate(1-) + 4-(2-amino-3-hydroxyphenyl)-2,4-dioxobutanoate  (cytosol)
   Genes: Aadat or Kyat1

27. Spontaneous reaction
   4-(2-amino-3-hydroxyphenyl)-2,4-dioxobutanoate <=> h2o + xanthurenic acid  (cytosol)

28. Kynurenine-Oxoglutarate Transaminase
   2-oxoglutarate + 3 hydroxy l kynurenine c10h12n2o4 <=> h2o + l-glutamate(1-) + xanthurenic acid  (cytosol)
   Genes: Kyat1 or Kyat3 or LOC100771752

29. Kynurenine-Oxoglutarate Transaminase
   2-oxoglutarate + l-kynurenine <=> h2o + l-glutamate(1-) + 4-hydroxy-2-quinolinecarboxylic acid  (cytosol)
   Genes: Kyat1 or Kyat3 or LOC100771752

30. 4-(2-Aminophenyl)-2,4-dioxobutanoate dehydratase
   4-(2-aminophenyl)-2,4-dioxobutanoate <=> h2o + 4-hydroxy-2-quinolinecarboxylic acid  (cytosol)

31. 3-Hydroxy-L-kynurenine hydrolase, EC 3.7.1.3
   h2o + 3 hydroxy l kynurenine c10h12n2o4 => l-alanine + 3 hydroxyanthranilate c7h7no3  (cytosol)
   Genes: LOC100771448

32. 3-hydroxyanthranilate 3,4-dioxygenase, EC 1.13.11.6
   o2 + 3 hydroxyanthranilate c7h7no3 => H+ + 2 amino 3 carboxymuconate semialdehyde c7h6no5  (cytosol)
   Genes: Haao

33. Quinolinate Synthase (Eukaryotic)
   2 amino 3 carboxymuconate semialdehyde c7h6no5 => H+ + h2o + quinolinic acid  (cytosol)

34. L-Kynurenine:2-oxoglutarate aminotransferase, EC 2.6.1.7
   2-oxoglutarate + l-kynurenine => l-glutamate(1-) + 4-(2-aminophenyl)-2,4-dioxobutanoate  (cytosol)
   Genes: Aadat or Kyat1

Genes: Haao, Aadat, Kyat1, Got2, LOC100771752, Kyat3, LOC100759157, LOC100760212, LOC100765484, LOC113830655, LOC100760504, Aldh7a1, LOC100757658, Aldh1b1, LOC100760000, LOC103163371, Hadha, Hadhb, Acat1, LOC100756470, LOC100757371, Aldh1a2, Aldh3b2, LOC100755596, LOC100761706, LOC100768367, LOC100768654, Aldh9a1, Aldh1a3, Aldh4a1, Aldh2, Auh, Echs1, Afmid, Gcdh, Hsd17b10, Hadh, Ehhadh, Hsd17b4, LOC100771448, Kmo, Ddc, LOC100767633, LOC100773005, LOC100756617, Tdo2, Ido2, Ido1, Maob, LOC100763954, LOC100760815, Aoc2, Ech1

Subsystem: TRYPTOPHAN METABOLISM